AGORA2 Escherichia coli DEC4A: O-glycan degradation
Organism: Escherichia coli DEC4A
5 reactions and 3 genes.

1. GD1b synthase
   CMP-N-acetyl-beta-neuraminate(2-) + ganglioside GM1 <=> CMP + GD1b + H+  (cytosol)
   Genes: WP_000347215.1 or BD60_RS22910

2. GD2 synthase
   N-Acetyl-D-galactosaminyl-1,4-beta-N-acetylneuraminyl-2,3-alpha-D- galactosyl-1,4-beta-D-glucosylceramide + CMP-N-acetyl-beta-neuraminate(2-) <=> CMP + GD2 + H+  (cytosol)
   Genes: BD60_RS22910 or WP_000347215.1

3. GQ1 synthase
   CMP-N-acetyl-beta-neuraminate(2-) + GT1a <=> CMP + GQ1 + H+  (cytosol)
   Genes: BD60_RS22910 or WP_000347215.1

4. GT1b synthase
   CMP-N-acetyl-beta-neuraminate(2-) + N-acetylneuraminosyl-D-galactosyl-N-acetyl-D-galactosaminyl-(N-acetylneuraminosyl)-D-galactosyl-D-glucosylceramide dianion <=> CMP + GT1b + H+  (cytosol)
   Genes: BD60_RS22910 or WP_000347215.1

5. Sialidase, Cytosol (Neu2)
   GT1b + H2O => N-acetylneuraminate + GD1b  (cytosol)
   Genes: WP_000871478.1

Genes: WP_000347215.1, BD60_RS22910, WP_000871478.1